Vitamin B6 metabolism in Aquabacterium sp. NJ1
Subsystem of 1538295.0 (lanl/friendlyNets), a genome-scale metabolic model of Aquabacterium sp. NJ1. It holds 6 reactions and 5 genes.
The model file names no subsystems; reactions are grouped by the subsystem or pathway that their identifiers have in BiGG, VMH, KEGG or MetaCyc, so a group may be only a fragment of its pathway.

1. pyridoxine 5'-phosphate synthase, EC 2.6.99.2
   1-deoxy-D-xylulose5-phosphate + 3-Amino-2-oxopropyl phosphate → Pyridoxine phosphate + 2 H2O + Phosphate + H+  (cytosol)
   Genes: KGM41812.1

2. Pyridoxine 5-phosphate:oxygen oxidoreductase (deaminating), EC 1.4.3.5
   O2 + Pyridoxine phosphate → Pyridoxal phosphate + H2O2  (cytosol)
   Genes: KGM39829.1

3. Pyridoxamine-5'-phosphate:oxygen oxidoreductase (deaminating), EC 1.4.3.5
   Pyridoxamine phosphate + H2O + O2 → Pyridoxal phosphate + NH3 + H2O2  (cytosol)
   Genes: KGM39829.1

4. NAD-dependent threonine 4-phosphate dehydrogenase, EC 1.1.1.262
   4-(Phosphonooxy)-threonine + NAD ⇌ 2-Amino-3-oxo-4-phosphonooxybutyrate + NADH + H+  (cytosol)
   Genes: KGM41905.1

5. O-Phospho-4-hydroxy-L-threonine phospho-lyase (adding water), EC 4.2.3.1
   H2O + 4-(Phosphonooxy)-threonine → 4-Hydroxy-L-threonine + Phosphate  (cytosol)
   Genes: KGM39495.1

6. O-Phospho-4-hydroxy-L-threonine:2-oxoglutarate aminotransferase, EC 2.6.1.52
   2-Oxoglutarate + 4-(Phosphonooxy)-threonine ⇌ 2-Oxo-3-hydroxy-4-phosphobutanoate + L-Glutamate  (cytosol)
   Genes: KGM41097.1